allWorkspace (diCenzo-GC/Tn-Core): Terpenoid backbone biosynthesis
Organism: an organism or community that the file does not name
11 reactions and 5 genes.
The model file names no subsystems; reactions are grouped by the subsystem or pathway that their identifiers have in BiGG, VMH, KEGG or MetaCyc, so a group may be only a fragment of its pathway.

1. isopentenyl-diphosphate:NAD(P)+ oxidoreductase (rxn04113_c0), EC 1.17.1.2
   H+ + NADPH + 1-Hydroxy-2-methyl-2-butenyl 4-diphosphate => H2O + NADP + Isopentenyldiphosphate  (cytosol)
   Genes: smc00016
   Note: PROTEIN_ASSOCIATION:ispH;KEGG_RID:R05884;PROTEIN_CLASS:1.17.1.2

2. Geranyl-diphosphate:isopentenyl-diphosphate geranyltrans-transferase (rxn01466_c0), EC 2.5.1.10
   Isopentenyldiphosphate + Geranyldiphosphate => PPi + Farnesyldiphosphate  (cytosol)
   Genes: smc03884
   Note: PROTEIN_ASSOCIATION:ispA;KEGG_RID:R02003;PROTEIN_CLASS:2.5.1.1

3. Hexaprenyl-pyrophosphate-synthase (rxn13477_c0), EC 2.5.1.83
   3 Isopentenyldiphosphate + Farnesyldiphosphate => 3 PPi + all-trans-Hexaprenyl diphosphate  (cytosol)
   Genes: unknown gene
   Note: PROTEIN_ASSOCIATION:Unknown

4. Dimethylallyl-diphosphate:isopentenyl-diphosphate (rxn01213_c0), EC 2.5.1.1
   Isopentenyldiphosphate + DMAPP => PPi + Geranyldiphosphate  (cytosol)
   Genes: smc03884
   Note: PROTEIN_ASSOCIATION:ispA;KEGG_RID:R01658;PROTEIN_CLASS:2.5.1.1

5. dimethyallyl diphosphate:NADP+ oxidoreductase (rxn04996_c0), EC 1.17.1.2
   H+ + NADPH + 1-Hydroxy-2-methyl-2-butenyl 4-diphosphate => H2O + NADP + DMAPP  (cytosol)
   Genes: smc00016
   Note: PROTEIN_ASSOCIATION:ispH;KEGG_RID:R07219;PROTEIN_CLASS:1.17.1.2

6. 1-Deoxy-D-xylulose-5-phosphate isomeroreductase (rxn03958_c0), EC 1.1.1.267
   NADP + 2-C-methyl-D-erythritol4-phosphate <=> H+ + NADPH + 1-deoxy-D-xylulose5-phosphate  (cytosol)
   Genes: smc03105
   Note: PROTEIN_ASSOCIATION:dxr;KEGG_RID:R05688;PROTEIN_CLASS:1.1.1.267

7. 1-hydroxy-2-methyl-2-(E)-butenyl 4-diphosphate reductase (ipdp) (rxn08756_c0), EC 1.17.1.2
   H+ + NADH + 1-Hydroxy-2-methyl-2-butenyl 4-diphosphate => H2O + NAD + Isopentenyldiphosphate  (cytosol)
   Genes: smc00016
   Note: PROTEIN_ASSOCIATION:ispH;KEGG_RID:R08209

8. 1-hydroxy-2-methyl-2-(E)-butenyl 4-diphosphate reductase (dmpp) (rxn08352_c0), EC 1.17.1.2
   H+ + NADH + 1-Hydroxy-2-methyl-2-butenyl 4-diphosphate => H2O + NAD + DMAPP  (cytosol)
   Genes: smc00016
   Note: PROTEIN_ASSOCIATION:ispH;KEGG_RID:R08210

9. CTP: 2-C-Methyl-D-erythritol 4-phosphate cytidylyltransferase (rxn03907_c0), EC 2.7.7.60
   CTP + 2-C-methyl-D-erythritol4-phosphate <=> PPi + 4--cytidine5-diphospho-2-C-methyl-D-erythritol  (cytosol)
   Genes: smc01040
   Note: PROTEIN_ASSOCIATION:ispDF;KEGG_RID:R05633;PROTEIN_CLASS:2.7.7.60

10. ATP: 4-(Cytidine 5'-diphospho)-2-C-methyl-D-erythritol (rxn03908_c0), EC 2.7.1.148
   ATP + 4--cytidine5-diphospho-2-C-methyl-D-erythritol <=> ADP + 2-phospho-4--cytidine5-diphospho-2-C-methyl-D-erythritol  (cytosol)
   Genes: smc00862
   Note: PROTEIN_ASSOCIATION:ipk;KEGG_RID:R05634;PROTEIN_CLASS:2.7.1.148

11. 2-Phospho-4-(cytidine 5'-diphospho)-2-C-methyl-D-erythritol (rxn03910_c0), EC 4.6.1.12
   2-phospho-4--cytidine5-diphospho-2-C-methyl-D-erythritol <=> 2-C-methyl-D-erythritol2-4-cyclodiphosphate + CMP  (cytosol)
   Genes: smc01040
   Note: PROTEIN_ASSOCIATION:ispDF;KEGG_RID:R05637;PROTEIN_CLASS:4.6.1.12